Sulfur metabolism in Escherichia coli DEC2C
Subsystem of AGORA2 Escherichia coli DEC2C, a genome-scale metabolic model of Escherichia coli DEC2C, version 2.01. It holds 14 reactions and 23 genes.

1. S-Alkyl-L-cysteine S-oxide alkyl-sulfenate-lyase (ACOASL)
   S-Alkyl-L-cysteine S-oxide ⇌ 2-aminoacrylic acid + Alkyl sulfenate  (cytosol)
   Genes: WP_001339999.1 or BF07_RS08320

2. Adenosine phosphosulfate reductase (Menaquinol) (APSRmq), EC 1.8.4.8
   Menaquinol 8 + Phosphoadenosine phosphosulfate → 2 proton + Menaquinone 8 + adenosine 3,5-bismonophosphate(4-) + Sulfite  (cytosol)
   Genes: 868140.3.3177_12.peg

3. 3-Phosphoadenylylsulfate:triglucosyl-1-O-alkyl-2-O-acylglycerol 6-sulfotransferase (TGAAGST)
   alpha-D-Glucosyl-1,6-alpha-D-glucosyl-1,6-alpha-D-glucosyl-1,3-1-O- alkyl-2-O-acylglycerol + Phosphoadenosine phosphosulfate ⇌ 6-Sulfo-alpha-D-glucosyl-1,6-alpha-D-glucosyl-1,6-alpha-D-glucosyl- 1,3-1-O-alkyl-2-O-acylglycerol + proton + adenosine 3,5-bismonophosphate(4-)  (cytosol)
   Genes: WP_000459867.1

4. sulfite reductase (NADPH2) (SULRi), EC 1.8.1.2
   5 proton + 3 Nicotinamide adenine dinucleotide phosphate - reduced + Sulfite → 3 Water + Hydrogen sulfide + 3 Nicotinamide adenine dinucleotide phosphate  (cytosol)
   Genes: 868140.3.3178_14.peg or 868140.3.3179_15.peg or 868140.3.3180_15.peg

5. Thiosulfate thiol sulfurtransferase (TSULST)
   2 Reduced glutathione + thiosulfate(2-) ⇌ Oxidized glutathione + Hydrogen sulfide + Sulfite  (cytosol)
   Genes: WP_000144571.1
   MetaNetX MNXR84885

6. Thiosulfate Sulfurtransferase (THSFST), EC 2.8.1.1
   hydrogen cyanide + thiosulfate(2-) ⇌ proton + Sulfite + thiocyanate  (cytosol)
   Genes: BF07_RS06400
   MetaNetX MNXR68599

7. thiol-containing-reductant:hydroperoxide oxidoreductase (H2O2OR)
   2 Aryl thiol + Hydroperoxide ⇌ Water + alcohol + Oxidized thiol-containing reductant (R-S-S-R)  (cytosol)
   Genes: WP_001068682.1 or WP_000152307.1

8. 2-mercaptoethanesulfonate,acetoacetate:NADP+ oxidoreductase (MESAAOR)
   Acetoacetate + Coenzyme M + Nicotinamide adenine dinucleotide phosphate ⇌ Carbon dioxide + Nicotinamide adenine dinucleotide phosphate - reduced + 2-(2-Oxopropylthio)ethanesulfonate  (cytosol)
   Genes: WP_000537423.1

9. S-Methyl-3-phospho-1-thio-D-glycerate phosphohydrolase (MPTGPH)
   Water + S-Methyl-3-phospho-1-thio-D-glycerate ⇌ proton + S-Methyl-1-thio-D-glycerate + hydrogenphosphate  (cytosol)
   Genes: WP_001031713.1 or BF07_RS06590

10. Sulfoacetaldehyde acetyltransferase (SACALDACT), EC 2.3.3.15
   hydrogenphosphate + Sulfoacetaldehyde → Acetyl phosphate + proton + Sulfite  (cytosol)
   Genes: WP_001285876.1 or BF07_RS22730

11. Sulfate adenyltransferase (SADT2), EC 2.7.7.4
   ATP + GTP + Water + sulfate → 5-adenylyl sulfate(2-) + GDP + hydrogenphosphate + Diphosphate  (cytosol)
   Genes: (BF07_RS09945 or WP_000372392.1) and BF07_RS09950
   MetaNetX MNXR69878

12. FMN-dependent monooxygenase taurine (TFMO2)
   Reduced FMN + O2 + Taurine → Aminoacetaldehyde + FMN + Water + proton + Sulfite  (cytosol)
   Genes: WP_000055990.1 or BF07_RS19645
   MetaNetX MNXR82821

13. AMP,sulfite:thioredoxin-disulfide oxidoreductase(adenosine-5-phosphosulfate-forming) (PAAMOR), EC 1.8.4.10
   Water + Phosphoadenosine phosphosulfate + Reduced thioredoxin → AMP + 2 proton + hydrogenphosphate + Sulfite + Oxidized thioredoxin  (cytosol)
   Genes: BF07_RS09930 and unknown gene
   MetaNetX MNXR81713

14. Thioredoxin reductase (EC 1.8.1.9) (TRDRr)
   proton + Nicotinamide adenine dinucleotide phosphate - reduced + Oxidized thioredoxin ⇌ Nicotinamide adenine dinucleotide phosphate + Reduced thioredoxin  (cytosol)
   Genes: BF07_RS19865
   MetaNetX MNXR84310